One subsystem of 37734.92 (emmamglass/PATHGENN), a genome-scale metabolic model of Enterococcus casseliflavus: 3 reactions and 6 genes.
The model file names no subsystems; reactions are grouped by the subsystem or pathway that their identifiers have in BiGG, VMH, KEGG or MetaCyc, so a group may be only a fragment of its pathway.
The model names genes by KEGG entries, such as fbt:D770_25305. These are probably homologs, not this organism's own genes.

reaction | equation | compartment | EC | gene rule | PMID
Acrylamidase | Acrylamide + H2O -> Acrylate + NH3 | cytosol | 3.5.1.4 | fbt:D770_25305 or lagg:B0E33_10030 or vei:Veis_0353 or ecas:ECBG_02729 | -
rxn03704 | 3-Vinylcatechol + O2 -> 2-Hydroxy-6-oxoocta-2,4,7-trienoate + H+ | cytosol | 1.13.11.2 | ecas:ECBG_01523 or ega:AL523_11745 | -
rxn03750 | NADH + O2 + H+ + 2-Hydroxyphenylacetate -> H2O + NAD + Homogentisate | cytosol | 1.14.13.- | - | -

Subsystem: Styrene degradation